Toluene degradation in Stenotrophomonas maltophilia
Subsystem of 40324.967 (emmamglass/ProbioticsAndWomensHealth), a genome-scale metabolic model of Stenotrophomonas maltophilia. It holds 6 reactions and 10 genes.
The model file names no subsystems; reactions are grouped by the subsystem or pathway that their identifiers have in BiGG, VMH, KEGG or MetaCyc, so a group may be only a fragment of its pathway.
Identifiers like cox:E0W60_07755 are KEGG genes, often of other species, which seem to stand in for this genome's matching genes.

1. Toluene,NADPH:oxogen oxidoreductase (2-hydroxylating), EC 1.14.13.7
   Toluol + NADPH + O2 + H+ -> o-Cresol + H2O + NADP  (cytosol)
   Genes: cox:E0W60_07755

2. o-Cresol,NADPH:oxogen oxidoreductase (2-hydroxylating), EC 1.14.13.7
   NADPH + O2 + H+ + o-Cresol -> 3-Methylcatechol + H2O + NADP  (cytosol)
   Genes: cox:E0W60_07755

3. Dienelactone Hydrolase, EC 3.1.1.45
   2-Chloro-5-methyl-cis-dienelactone + H2O <-> 2-Chloro-5-methylmaleylacetate + H+  (cytosol)
   Genes: put:PT7_0456 or aba:Acid345_2787 or actw:F7P10_19820 or smz:SMD_3022 or xba:C7S18_18470 or thc:TCCBUS3UF1_17280 or llu:AKJ09_01258 or riv:Riv7116_5403

4. Dienelactone Hydrolase, EC 3.1.1.45
   3-Chloro-2-methylmaleylacetate + H+ -> 3-Chloro-2-methyldienelactone + H2O  (cytosol)
   Genes: put:PT7_0456 or aba:Acid345_2787 or actw:F7P10_19820 or smz:SMD_3022 or xba:C7S18_18470 or thc:TCCBUS3UF1_17280 or llu:AKJ09_01258 or riv:Riv7116_5403

5. 4-Methylmuconolactone lyase (decyclizing), EC 5.5.1.1, 5.5.1.7
   4-Methylmuconolactone -> H+ + 3-Methyl-cis,cis-muconate  (cytosol)
   Genes: led:BBK82_43845

6. muconate cycloisomerase, EC 5.5.1.1
   3-Methyl-cis,cis-muconate + H+ <-> 3-Methylmuconolactone  (cytosol)
   Genes: led:BBK82_43845